One subsystem of NP_bin_1_pep (JianfengLiu1/Biohydrogen_GEMs_iMeta), a genome-scale metabolic model of an organism or community that the file does not name: 5 reactions and 3 genes.
The model file names no subsystems; reactions are grouped by the subsystem or pathway that their identifiers have in BiGG, VMH, KEGG or MetaCyc, so a group may be only a fragment of its pathway.

1. O3-Acetyl-L-serine acetate-lyase (adding hydrogen sulfide)
   O-Acetyl-L-serine + Reduced thioredoxin + Thiosulfate => Acetate + L-Cysteine + Sulfite + Oxidized thioredoxin + H+  (cytosol)
   Genes: NP_bin_1_GM000529

2. Argininosuccinate synthase, reversible
   L-Aspartate + ATP + L-Citrulline => AMP + N(omega)-(L-Arginino)succinate + Diphosphate + H+  (cytosol)
   Genes: NP_bin_1_GM001164

3. 3-deoxy-D-arabino-heptulosonate 7-phosphate synthetase
   D-Erythrose 4-phosphate + H2O + Phosphoenolpyruvate => 2-Dehydro-3-deoxy-D-arabino-heptonate 7-phosphate + Phosphate  (cytosol)
   Genes: NP_bin_1_GM000216

4. 5-methyltetrahydropteroyltriglutamate methyltransferase
   S-Adenosyl-L-homocysteine + H+ + 5 Methyltetrahydropteroyltri L glutamate C25H36N8O12 <=> S-Adenosyl-L-methionine + Tetrahydropteroyltri L glutamate C24H34N8O12  (cytosol)

5. Ornithine transacetylase, EC 2.3.1.35
   N2-Acetyl-L-ornithine + L-Glutamate <=> N-Acetyl-L-glutamate + Ornithine  (cytosol)

Genes: NP_bin_1_GM000529, NP_bin_1_GM001164, NP_bin_1_GM000216

Subsystem: Amino Acid Metabolism